One subsystem of AGORA2 Streptococcus agalactiae MRI Z1 218, a genome-scale metabolic model of Streptococcus agalactiae MRI Z1 218, version 2.01: 5 reactions and 10 genes.

1. acetolactate decarboxylase, EC 4.1.1.5
   (S)-2-Acetolactate + proton => (R)-Acetoin + Carbon dioxide  (cytosol)
   Genes: SAG0166_RS0106820 or WP_000005475.1

2. acetoin dehydrogenase complex, EC 2.3.1.190
   (R)-Acetoin + Coenzyme A + Nicotinamide adenine dinucleotide <=> Acetaldehyde + Acetyl-CoA + proton + Nicotinamide adenine dinucleotide - reduced  (cytosol)
   Genes: SAG0166_RS0100105 and SAG0166_RS0100100 and SAG0166_RS0100095 and SAG0166_RS0100090

3. R R butanediol dehydrogenase, EC 1.1.1.4
   R R 2 3 Butanediol + Nicotinamide adenine dinucleotide <=> (R)-Acetoin + proton + Nicotinamide adenine dinucleotide - reduced  (cytosol)
   Genes: SAG0166_RS0108160

4. acetoacetyl-CoA reductase reversible
   Acetoacetyl-CoA + proton + Nicotinamide adenine dinucleotide phosphate - reduced => (S)-3-hydroxybutanoyl-CoA(4-) + Nicotinamide adenine dinucleotide phosphate  (cytosol)
   Genes: (WP_000153116.1 or SAG0166_RS0100975) or (WP_000153116.1 or SAG0166_RS0100975)

5. succinate-semialdehyde dehydrogenase (NAD), reversible, EC 1.2.1.16, 1.2.1.24
   Water + Nicotinamide adenine dinucleotide + Succinic semialdehyde <=> 2 proton + Nicotinamide adenine dinucleotide - reduced + Succinate  (cytosol)
   Genes: SAG0166_RS0106970

Subsystem: Butanoate metabolism